One subsystem of AGORA2 Enterobacter hormaechei FDAARGOS 68, a genome-scale metabolic model of Enterobacter hormaechei FDAARGOS 68, version 2.01: 9 reactions and 10 genes.

1. glutamate racemase, EC 5.1.1.3
   D-Glutamate <-> L-glutamate  (cytosol)
   Genes: Enterobacter_hormaechei_FDAARGOS_68__.RAST.CDS.4264

2. 4-aminobutyrate transaminase, EC 2.6.1.19
   4-Aminobutanoate + 2-Oxoglutarate <-> L-glutamate + Succinic semialdehyde  (cytosol)
   Genes: Enterobacter_hormaechei_FDAARGOS_68__.RAST.CDS.99

3. L-Alanine Transaminase, EC 2.6.1.2
   2-Oxoglutarate + L-alanine <-> L-glutamate + Pyruvate  (cytosol)

4. Glutamine Synthetase, EC 6.3.1.2
   ATP + L-glutamate + Ammonium -> ADP + L-glutamine + H+ + phosphate  (cytosol)
   Genes: Enterobacter_hormaechei_FDAARGOS_68__.RAST.CDS.4170

5. glutaminase, EC 1.4.1.13, 1.4.7.1, 3.5.1.2, 3.5.1.38, 4.3.3.6, 6.3.4.2, 6.3.5.2, 6.3.5.4, 6.3.5.5
   L-glutamine + H2O -> L-glutamate + Ammonium  (cytosol)
   Genes: Enterobacter_hormaechei_FDAARGOS_68__.RAST.CDS.1976

6. glutamate dehydrogenase (NADP), EC 1.4.1.4
   L-glutamate + H2O + NADP+ <-> 2-Oxoglutarate + H+ + NADPH + Ammonium  (cytosol)
   Genes: Enterobacter_hormaechei_FDAARGOS_68__.RAST.CDS.2348

7. L-Glutamate:NADP+ oxidoreductase (transaminating), EC 1.4.1.13
   2 L-glutamate + NADP+ <-> 2-Oxoglutarate + L-glutamine + H+ + NADPH  (cytosol)
   Genes: (Enterobacter_hormaechei_FDAARGOS_68__.RAST.CDS.1091 or Enterobacter_hormaechei_FDAARGOS_68__.RAST.CDS.305) and Enterobacter_hormaechei_FDAARGOS_68__.RAST.CDS.306

8. 1-pyrroline-5-carboxylate dehydrogenase, EC 1.5.1.12
   1-Pyrroline-5-carboxylate + 2 H2O + NAD+ -> L-glutamate + H+ + NADH  (cytosol)
   Genes: Enterobacter_hormaechei_FDAARGOS_68__.RAST.CDS.3224 or Enterobacter_hormaechei_FDAARGOS_68__.RAST.CDS.2495

9. 1-pyrroline-5-carboxylate dehydrogenase, EC 1.5.1.12
   L-Glutamate 5-semialdehyde + H2O + NAD+ -> L-glutamate + 2 H+ + NADH  (cytosol)
   Genes: Enterobacter_hormaechei_FDAARGOS_68__.RAST.CDS.3224 or Enterobacter_hormaechei_FDAARGOS_68__.RAST.CDS.2495

Subsystem: Glutamate metabolism